Glycerophospholipid metabolism in Saccharomyces cerevisiae S288C (part 2 of 3)
Subsystem of Model Exported from COBRA Toolbox (hongzhonglu/yeast_GEM_multi_omics_analysis), a genome-scale metabolic model of Saccharomyces cerevisiae S288C. It holds 414 reactions and 23 genes.

- monolysocardiolipin (2-16:1, 3-16:0, 4-18:1) + phosphatidylcholine (1-18:0, 2-16:1) <=> cardiolipin (1-16:1, 2-16:1, 3-16:0, 4-18:1) + 1-acylglycerophosphocholine (18:0) in the cytoplasm. MLCL (2-16:1, 3-16:0, 4-18:1):PC (1-18:0, 2-16:1) acyltransferase, mitochondrial membrane, encoded by TAZ1.
- monolysocardiolipin (2-16:1, 3-16:0, 4-18:1) + phosphatidylcholine (1-18:0, 2-18:1) <=> cardiolipin (1-18:1, 2-16:1, 3-16:0, 4-18:1) + 1-acylglycerophosphocholine (18:0) in the cytoplasm. MLCL (2-16:1, 3-16:0, 4-18:1):PC (1-18:0, 2-18:1) acyltransferase, mitochondrial membrane, encoded by TAZ1.
- H2O + cardiolipin (1-18:1, 2-16:1, 3-16:0, 4-18:1) => H+ + palmitate + monolysocardiolipin (1-18:1, 2-16:1, 4-18:1) in the cytoplasm. CL (1-18:1, 2-16:1, 3-16:0, 4-18:1) phospholipase (3-position), mitochondrial membrane, encoded by CLD1.
- monolysocardiolipin (1-18:1, 2-16:1, 4-18:1) + phosphatidylcholine (1-16:0, 2-16:1) <=> cardiolipin (1-18:1, 2-16:1, 3-16:1, 4-18:1) + 1-acylglycerophosphocholine (16:0) in the cytoplasm. MLCL (1-18:1, 2-16:1, 4-18:1):PC (1-16:0, 2-16:1) acyltransferase, mitochondrial membrane, encoded by TAZ1.
- monolysocardiolipin (2-16:1, 3-16:1, 4-18:1) + phosphatidylcholine (1-16:0, 2-18:1) <=> cardiolipin (1-18:1, 2-16:1, 3-16:1, 4-18:1) + 1-acylglycerophosphocholine (16:0) in the cytoplasm. MLCL (2-16:1, 3-16:1, 4-18:1):PC (1-16:0, 2-18:1) acyltransferase, mitochondrial membrane, encoded by TAZ1.
- monolysocardiolipin (2-16:1, 3-16:1, 4-18:1) + phosphatidylcholine (1-16:1, 2-18:1) <=> cardiolipin (1-18:1, 2-16:1, 3-16:1, 4-18:1) + 1-acylglycerophosphocholine (16:1) in the cytoplasm. MLCL (2-16:1, 3-16:1, 4-18:1):PC (1-16:1, 2-18:1) acyltransferase, mitochondrial membrane, encoded by TAZ1.
- monolysocardiolipin (2-16:1, 3-16:1, 4-18:1) + phosphatidylcholine (1-18:0, 2-18:1) <=> cardiolipin (1-18:1, 2-16:1, 3-16:1, 4-18:1) + 1-acylglycerophosphocholine (18:0) in the cytoplasm. MLCL (2-16:1, 3-16:1, 4-18:1):PC (1-18:0, 2-18:1) acyltransferase, mitochondrial membrane, encoded by TAZ1.
- monolysocardiolipin (2-16:1, 3-16:1, 4-18:1) + phosphatidylcholine (1-18:1, 2-18:1) <=> cardiolipin (1-18:1, 2-16:1, 3-16:1, 4-18:1) + 1-acylglycerophosphocholine (18:1) in the cytoplasm. MLCL (2-16:1, 3-16:1, 4-18:1):PC (1-18:1, 2-18:1) acyltransferase, mitochondrial membrane, encoded by TAZ1.
- monolysocardiolipin (1-18:1, 2-16:1, 4-18:1) + phosphatidylcholine (1-16:1, 2-16:1) <=> cardiolipin (1-18:1, 2-16:1, 3-16:1, 4-18:1) + 1-acylglycerophosphocholine (16:1) in the cytoplasm. MLCL (1-18:1, 2-16:1, 4-18:1):PC (1-16:1, 2-16:1) acyltransferase, mitochondrial membrane, encoded by TAZ1.
- monolysocardiolipin (1-18:1, 2-16:1, 4-18:1) + phosphatidylcholine (1-18:0, 2-16:1) <=> cardiolipin (1-18:1, 2-16:1, 3-16:1, 4-18:1) + 1-acylglycerophosphocholine (18:0) in the cytoplasm. MLCL (1-18:1, 2-16:1, 4-18:1):PC (1-18:0, 2-16:1) acyltransferase, mitochondrial membrane, encoded by TAZ1.
- monolysocardiolipin (1-18:1, 2-16:1, 4-18:1) + phosphatidylcholine (1-18:1, 2-16:1) <=> cardiolipin (1-18:1, 2-16:1, 3-16:1, 4-18:1) + 1-acylglycerophosphocholine (18:1) in the cytoplasm. MLCL (1-18:1, 2-16:1, 4-18:1):PC (1-18:1, 2-16:1) acyltransferase, mitochondrial membrane, encoded by TAZ1.
- monolysocardiolipin (2-16:1, 3-16:0, 4-18:1) + phosphatidylcholine (1-18:1, 2-18:1) <=> cardiolipin (1-18:1, 2-16:1, 3-16:0, 4-18:1) + 1-acylglycerophosphocholine (18:1) in the cytoplasm. MLCL (2-16:1, 3-16:0, 4-18:1):PC (1-18:1, 2-18:1) acyltransferase, mitochondrial membrane, encoded by TAZ1.
- monolysocardiolipin (2-16:1, 3-16:0, 4-18:1) + phosphatidylcholine (1-16:0, 2-18:1) <=> cardiolipin (1-18:1, 2-16:1, 3-16:0, 4-18:1) + 1-acylglycerophosphocholine (16:0) in the cytoplasm. MLCL (2-16:1, 3-16:0, 4-18:1):PC (1-16:0, 2-18:1) acyltransferase, mitochondrial membrane, encoded by TAZ1.
- monolysocardiolipin (2-16:1, 3-16:0, 4-18:1) + phosphatidylcholine (1-16:1, 2-18:1) <=> cardiolipin (1-18:1, 2-16:1, 3-16:0, 4-18:1) + 1-acylglycerophosphocholine (16:1) in the cytoplasm. MLCL (2-16:1, 3-16:0, 4-18:1):PC (1-16:1, 2-18:1) acyltransferase, mitochondrial membrane, encoded by TAZ1.
- monolysocardiolipin (2-18:1, 3-16:0, 4-16:1) + phosphatidylcholine (1-16:1, 2-16:1) <=> cardiolipin (1-16:1, 2-18:1, 3-16:0, 4-16:1) + 1-acylglycerophosphocholine (16:1) in the cytoplasm. MLCL (2-18:1, 3-16:0, 4-16:1):PC (1-16:1, 2-16:1) acyltransferase, mitochondrial membrane, encoded by TAZ1.
- H2O + cardiolipin (1-16:1, 2-18:1, 3-16:0, 4-16:1) => H+ + palmitate + monolysocardiolipin (1-16:1, 2-18:1, 4-16:1) in the cytoplasm. CL (1-16:1, 2-18:1, 3-16:0, 4-16:1) phospholipase (3-position), mitochondrial membrane, encoded by CLD1.
- monolysocardiolipin (1-16:1, 2-18:1, 4-16:1) + phosphatidylcholine (1-16:0, 2-16:1) <=> cardiolipin (1-16:1, 2-18:1, 3-16:1, 4-16:1) + 1-acylglycerophosphocholine (16:0) in the cytoplasm. MLCL (1-16:1, 2-18:1, 4-16:1):PC (1-16:0, 2-16:1) acyltransferase, mitochondrial membrane, encoded by TAZ1.
- monolysocardiolipin (2-18:1, 3-16:1, 4-16:1) + phosphatidylcholine (1-16:0, 2-16:1) <=> cardiolipin (1-16:1, 2-18:1, 3-16:1, 4-16:1) + 1-acylglycerophosphocholine (16:0) in the cytoplasm. MLCL (2-18:1, 3-16:1, 4-16:1):PC (1-16:0, 2-16:1) acyltransferase, mitochondrial membrane, encoded by TAZ1.
- monolysocardiolipin (2-18:1, 3-16:1, 4-16:1) + phosphatidylcholine (1-16:1, 2-16:1) <=> cardiolipin (1-16:1, 2-18:1, 3-16:1, 4-16:1) + 1-acylglycerophosphocholine (16:1) in the cytoplasm. MLCL (2-18:1, 3-16:1, 4-16:1):PC (1-16:1, 2-16:1) acyltransferase, mitochondrial membrane, encoded by TAZ1.
- monolysocardiolipin (2-18:1, 3-16:1, 4-16:1) + phosphatidylcholine (1-18:0, 2-16:1) <=> cardiolipin (1-16:1, 2-18:1, 3-16:1, 4-16:1) + 1-acylglycerophosphocholine (18:0) in the cytoplasm. MLCL (2-18:1, 3-16:1, 4-16:1):PC (1-18:0, 2-16:1) acyltransferase, mitochondrial membrane, encoded by TAZ1.
- monolysocardiolipin (2-18:1, 3-16:1, 4-16:1) + phosphatidylcholine (1-18:1, 2-16:1) <=> cardiolipin (1-16:1, 2-18:1, 3-16:1, 4-16:1) + 1-acylglycerophosphocholine (18:1) in the cytoplasm. MLCL (2-18:1, 3-16:1, 4-16:1):PC (1-18:1, 2-16:1) acyltransferase, mitochondrial membrane, encoded by TAZ1.
- monolysocardiolipin (1-16:1, 2-18:1, 4-16:1) + phosphatidylcholine (1-16:1, 2-16:1) <=> cardiolipin (1-16:1, 2-18:1, 3-16:1, 4-16:1) + 1-acylglycerophosphocholine (16:1) in the cytoplasm. MLCL (1-16:1, 2-18:1, 4-16:1):PC (1-16:1, 2-16:1) acyltransferase, mitochondrial membrane, encoded by TAZ1.
- monolysocardiolipin (1-16:1, 2-18:1, 4-16:1) + phosphatidylcholine (1-18:0, 2-16:1) <=> cardiolipin (1-16:1, 2-18:1, 3-16:1, 4-16:1) + 1-acylglycerophosphocholine (18:0) in the cytoplasm. MLCL (1-16:1, 2-18:1, 4-16:1):PC (1-18:0, 2-16:1) acyltransferase, mitochondrial membrane, encoded by TAZ1.
- monolysocardiolipin (1-16:1, 2-18:1, 4-16:1) + phosphatidylcholine (1-18:1, 2-16:1) <=> cardiolipin (1-16:1, 2-18:1, 3-16:1, 4-16:1) + 1-acylglycerophosphocholine (18:1) in the cytoplasm. MLCL (1-16:1, 2-18:1, 4-16:1):PC (1-18:1, 2-16:1) acyltransferase, mitochondrial membrane, encoded by TAZ1.
- monolysocardiolipin (2-18:1, 3-16:0, 4-16:1) + phosphatidylcholine (1-18:1, 2-16:1) <=> cardiolipin (1-16:1, 2-18:1, 3-16:0, 4-16:1) + 1-acylglycerophosphocholine (18:1) in the cytoplasm. MLCL (2-18:1, 3-16:0, 4-16:1):PC (1-18:1, 2-16:1) acyltransferase, mitochondrial membrane, encoded by TAZ1.
- monolysocardiolipin (2-18:1, 3-16:0, 4-16:1) + phosphatidylcholine (1-16:0, 2-16:1) <=> cardiolipin (1-16:1, 2-18:1, 3-16:0, 4-16:1) + 1-acylglycerophosphocholine (16:0) in the cytoplasm. MLCL (2-18:1, 3-16:0, 4-16:1):PC (1-16:0, 2-16:1) acyltransferase, mitochondrial membrane, encoded by TAZ1.
- monolysocardiolipin (2-18:1, 3-16:0, 4-16:1) + phosphatidylcholine (1-18:0, 2-16:1) <=> cardiolipin (1-16:1, 2-18:1, 3-16:0, 4-16:1) + 1-acylglycerophosphocholine (18:0) in the cytoplasm. MLCL (2-18:1, 3-16:0, 4-16:1):PC (1-18:0, 2-16:1) acyltransferase, mitochondrial membrane, encoded by TAZ1.
- monolysocardiolipin (2-18:1, 3-16:0, 4-16:1) + phosphatidylcholine (1-18:0, 2-18:1) <=> 1-acylglycerophosphocholine (18:0) + cardiolipin (1-18:1, 2-18:1, 3-16:0, 4-16:1) in the cytoplasm. MLCL (2-18:1, 3-16:0, 4-16:1):PC (1-18:0, 2-18:1) acyltransferase, mitochondrial membrane, encoded by TAZ1.
- monolysocardiolipin (2-18:1, 3-16:1, 4-16:1) + phosphatidylcholine (1-18:0, 2-18:1) <=> 1-acylglycerophosphocholine (18:0) + cardiolipin (1-18:1, 2-18:1, 3-16:1, 4-16:1) in the cytoplasm. MLCL (2-18:1, 3-16:1, 4-16:1):PC (1-18:0, 2-18:1) acyltransferase, mitochondrial membrane, encoded by TAZ1.
- monolysocardiolipin (2-18:1, 3-18:0, 4-16:1) + phosphatidylcholine (1-18:0, 2-16:1) <=> cardiolipin (1-16:1, 2-18:1, 3-18:0, 4-16:1) + 1-acylglycerophosphocholine (18:0) in the cytoplasm. MLCL (2-18:1, 3-18:0, 4-16:1):PC (1-18:0, 2-16:1) acyltransferase, mitochondrial membrane, encoded by TAZ1.
- H2O + cardiolipin (1-16:1, 2-18:1, 3-18:0, 4-16:1) => H+ + stearate + monolysocardiolipin (1-16:1, 2-18:1, 4-16:1) in the cytoplasm. CL (1-16:1, 2-18:1, 3-18:0, 4-16:1) phospholipase (3-position), mitochondrial membrane, encoded by CLD1.
- monolysocardiolipin (1-16:1, 2-18:1, 4-16:1) + phosphatidylcholine (1-16:0, 2-18:1) <=> cardiolipin (1-16:1, 2-18:1, 3-18:1, 4-16:1) + 1-acylglycerophosphocholine (16:0) in the cytoplasm. MLCL (1-16:1, 2-18:1, 4-16:1):PC (1-16:0, 2-18:1) acyltransferase, mitochondrial membrane, encoded by TAZ1.
- monolysocardiolipin (2-18:1, 3-18:1, 4-16:1) + phosphatidylcholine (1-16:0, 2-16:1) <=> cardiolipin (1-16:1, 2-18:1, 3-18:1, 4-16:1) + 1-acylglycerophosphocholine (16:0) in the cytoplasm. MLCL (2-18:1, 3-18:1, 4-16:1):PC (1-16:0, 2-16:1) acyltransferase, mitochondrial membrane, encoded by TAZ1.
- monolysocardiolipin (2-18:1, 3-18:1, 4-16:1) + phosphatidylcholine (1-16:1, 2-16:1) <=> cardiolipin (1-16:1, 2-18:1, 3-18:1, 4-16:1) + 1-acylglycerophosphocholine (16:1) in the cytoplasm. MLCL (2-18:1, 3-18:1, 4-16:1):PC (1-16:1, 2-16:1) acyltransferase, mitochondrial membrane, encoded by TAZ1.
- monolysocardiolipin (2-18:1, 3-18:1, 4-16:1) + phosphatidylcholine (1-18:0, 2-16:1) <=> cardiolipin (1-16:1, 2-18:1, 3-18:1, 4-16:1) + 1-acylglycerophosphocholine (18:0) in the cytoplasm. MLCL (2-18:1, 3-18:1, 4-16:1):PC (1-18:0, 2-16:1) acyltransferase, mitochondrial membrane, encoded by TAZ1.
- monolysocardiolipin (2-18:1, 3-18:1, 4-16:1) + phosphatidylcholine (1-18:1, 2-16:1) <=> cardiolipin (1-16:1, 2-18:1, 3-18:1, 4-16:1) + 1-acylglycerophosphocholine (18:1) in the cytoplasm. MLCL (2-18:1, 3-18:1, 4-16:1):PC (1-18:1, 2-16:1) acyltransferase, mitochondrial membrane, encoded by TAZ1.
- monolysocardiolipin (1-16:1, 2-18:1, 4-16:1) + phosphatidylcholine (1-16:1, 2-18:1) <=> cardiolipin (1-16:1, 2-18:1, 3-18:1, 4-16:1) + 1-acylglycerophosphocholine (16:1) in the cytoplasm. MLCL (1-16:1, 2-18:1, 4-16:1):PC (1-16:1, 2-18:1) acyltransferase, mitochondrial membrane, encoded by TAZ1.
- monolysocardiolipin (1-16:1, 2-18:1, 4-16:1) + phosphatidylcholine (1-18:0, 2-18:1) <=> cardiolipin (1-16:1, 2-18:1, 3-18:1, 4-16:1) + 1-acylglycerophosphocholine (18:0) in the cytoplasm. MLCL (1-16:1, 2-18:1, 4-16:1):PC (1-18:0, 2-18:1) acyltransferase, mitochondrial membrane, encoded by TAZ1.
- monolysocardiolipin (1-16:1, 2-18:1, 4-16:1) + phosphatidylcholine (1-18:1, 2-18:1) <=> cardiolipin (1-16:1, 2-18:1, 3-18:1, 4-16:1) + 1-acylglycerophosphocholine (18:1) in the cytoplasm. MLCL (1-16:1, 2-18:1, 4-16:1):PC (1-18:1, 2-18:1) acyltransferase, mitochondrial membrane, encoded by TAZ1.
- monolysocardiolipin (2-18:1, 3-16:0, 4-16:1) + phosphatidylcholine (1-18:1, 2-18:1) <=> 1-acylglycerophosphocholine (18:1) + cardiolipin (1-18:1, 2-18:1, 3-16:0, 4-16:1) in the cytoplasm. MLCL (2-18:1, 3-16:0, 4-16:1):PC (1-18:1, 2-18:1) acyltransferase, mitochondrial membrane, encoded by TAZ1.
- monolysocardiolipin (2-18:1, 3-16:1, 4-16:1) + phosphatidylcholine (1-18:1, 2-18:1) <=> 1-acylglycerophosphocholine (18:1) + cardiolipin (1-18:1, 2-18:1, 3-16:1, 4-16:1) in the cytoplasm. MLCL (2-18:1, 3-16:1, 4-16:1):PC (1-18:1, 2-18:1) acyltransferase, mitochondrial membrane, encoded by TAZ1.
- monolysocardiolipin (2-18:1, 3-18:0, 4-16:1) + phosphatidylcholine (1-18:1, 2-16:1) <=> cardiolipin (1-16:1, 2-18:1, 3-18:0, 4-16:1) + 1-acylglycerophosphocholine (18:1) in the cytoplasm. MLCL (2-18:1, 3-18:0, 4-16:1):PC (1-18:1, 2-16:1) acyltransferase, mitochondrial membrane, encoded by TAZ1.
- monolysocardiolipin (2-18:1, 3-18:0, 4-16:1) + phosphatidylcholine (1-16:0, 2-16:1) <=> cardiolipin (1-16:1, 2-18:1, 3-18:0, 4-16:1) + 1-acylglycerophosphocholine (16:0) in the cytoplasm. MLCL (2-18:1, 3-18:0, 4-16:1):PC (1-16:0, 2-16:1) acyltransferase, mitochondrial membrane, encoded by TAZ1.
- monolysocardiolipin (2-18:1, 3-18:0, 4-16:1) + phosphatidylcholine (1-16:1, 2-16:1) <=> cardiolipin (1-16:1, 2-18:1, 3-18:0, 4-16:1) + 1-acylglycerophosphocholine (16:1) in the cytoplasm. MLCL (2-18:1, 3-18:0, 4-16:1):PC (1-16:1, 2-16:1) acyltransferase, mitochondrial membrane, encoded by TAZ1.
- monolysocardiolipin (2-18:1, 3-16:0, 4-16:1) + phosphatidylcholine (1-16:1, 2-18:1) <=> 1-acylglycerophosphocholine (16:1) + cardiolipin (1-18:1, 2-18:1, 3-16:0, 4-16:1) in the cytoplasm. MLCL (2-18:1, 3-16:0, 4-16:1):PC (1-16:1, 2-18:1) acyltransferase, mitochondrial membrane, encoded by TAZ1.
- monolysocardiolipin (2-18:1, 3-16:1, 4-16:1) + phosphatidylcholine (1-16:1, 2-18:1) <=> 1-acylglycerophosphocholine (16:1) + cardiolipin (1-18:1, 2-18:1, 3-16:1, 4-16:1) in the cytoplasm. MLCL (2-18:1, 3-16:1, 4-16:1):PC (1-16:1, 2-18:1) acyltransferase, mitochondrial membrane, encoded by TAZ1.
- monolysocardiolipin (2-18:1, 3-18:0, 4-16:1) + phosphatidylcholine (1-16:1, 2-18:1) <=> 1-acylglycerophosphocholine (16:1) + cardiolipin (1-18:1, 2-18:1, 3-18:0, 4-16:1) in the cytoplasm. MLCL (2-18:1, 3-18:0, 4-16:1):PC (1-16:1, 2-18:1) acyltransferase, mitochondrial membrane, encoded by TAZ1.
- monolysocardiolipin (2-18:1, 3-18:1, 4-16:1) + phosphatidylcholine (1-16:1, 2-18:1) <=> 1-acylglycerophosphocholine (16:1) + cardiolipin (1-18:1, 2-18:1, 3-18:1, 4-16:1) in the cytoplasm. MLCL (2-18:1, 3-18:1, 4-16:1):PC (1-16:1, 2-18:1) acyltransferase, mitochondrial membrane, encoded by TAZ1.
- monolysocardiolipin (2-18:1, 3-16:0, 4-18:1) + phosphatidylcholine (1-16:1, 2-16:1) <=> cardiolipin (1-16:1, 2-18:1, 3-16:0, 4-18:1) + 1-acylglycerophosphocholine (16:1) in the cytoplasm. MLCL (2-18:1, 3-16:0, 4-18:1):PC (1-16:1, 2-16:1) acyltransferase, mitochondrial membrane, encoded by TAZ1.
- H2O + cardiolipin (1-16:1, 2-18:1, 3-16:0, 4-18:1) => H+ + palmitate + monolysocardiolipin (1-16:1, 2-18:1, 4-18:1) in the cytoplasm. CL (1-16:1, 2-18:1, 3-16:0, 4-18:1) phospholipase (3-position), mitochondrial membrane, encoded by CLD1.
- monolysocardiolipin (1-16:1, 2-18:1, 4-18:1) + phosphatidylcholine (1-16:0, 2-16:1) <=> cardiolipin (1-16:1, 2-18:1, 3-16:1, 4-18:1) + 1-acylglycerophosphocholine (16:0) in the cytoplasm. MLCL (1-16:1, 2-18:1, 4-18:1):PC (1-16:0, 2-16:1) acyltransferase, mitochondrial membrane, encoded by TAZ1.
- monolysocardiolipin (2-18:1, 3-16:1, 4-18:1) + phosphatidylcholine (1-16:0, 2-16:1) <=> cardiolipin (1-16:1, 2-18:1, 3-16:1, 4-18:1) + 1-acylglycerophosphocholine (16:0) in the cytoplasm. MLCL (2-18:1, 3-16:1, 4-18:1):PC (1-16:0, 2-16:1) acyltransferase, mitochondrial membrane, encoded by TAZ1.
- monolysocardiolipin (2-18:1, 3-16:1, 4-18:1) + phosphatidylcholine (1-16:1, 2-16:1) <=> cardiolipin (1-16:1, 2-18:1, 3-16:1, 4-18:1) + 1-acylglycerophosphocholine (16:1) in the cytoplasm. MLCL (2-18:1, 3-16:1, 4-18:1):PC (1-16:1, 2-16:1) acyltransferase, mitochondrial membrane, encoded by TAZ1.
- monolysocardiolipin (2-18:1, 3-16:1, 4-18:1) + phosphatidylcholine (1-18:0, 2-16:1) <=> cardiolipin (1-16:1, 2-18:1, 3-16:1, 4-18:1) + 1-acylglycerophosphocholine (18:0) in the cytoplasm. MLCL (2-18:1, 3-16:1, 4-18:1):PC (1-18:0, 2-16:1) acyltransferase, mitochondrial membrane, encoded by TAZ1.
- monolysocardiolipin (2-18:1, 3-16:1, 4-18:1) + phosphatidylcholine (1-18:1, 2-16:1) <=> cardiolipin (1-16:1, 2-18:1, 3-16:1, 4-18:1) + 1-acylglycerophosphocholine (18:1) in the cytoplasm. MLCL (2-18:1, 3-16:1, 4-18:1):PC (1-18:1, 2-16:1) acyltransferase, mitochondrial membrane, encoded by TAZ1.
- monolysocardiolipin (1-16:1, 2-18:1, 4-18:1) + phosphatidylcholine (1-16:1, 2-16:1) <=> cardiolipin (1-16:1, 2-18:1, 3-16:1, 4-18:1) + 1-acylglycerophosphocholine (16:1) in the cytoplasm. MLCL (1-16:1, 2-18:1, 4-18:1):PC (1-16:1, 2-16:1) acyltransferase, mitochondrial membrane, encoded by TAZ1.
- monolysocardiolipin (1-16:1, 2-18:1, 4-18:1) + phosphatidylcholine (1-18:0, 2-16:1) <=> cardiolipin (1-16:1, 2-18:1, 3-16:1, 4-18:1) + 1-acylglycerophosphocholine (18:0) in the cytoplasm. MLCL (1-16:1, 2-18:1, 4-18:1):PC (1-18:0, 2-16:1) acyltransferase, mitochondrial membrane, encoded by TAZ1.
- monolysocardiolipin (1-16:1, 2-18:1, 4-18:1) + phosphatidylcholine (1-18:1, 2-16:1) <=> cardiolipin (1-16:1, 2-18:1, 3-16:1, 4-18:1) + 1-acylglycerophosphocholine (18:1) in the cytoplasm. MLCL (1-16:1, 2-18:1, 4-18:1):PC (1-18:1, 2-16:1) acyltransferase, mitochondrial membrane, encoded by TAZ1.
- monolysocardiolipin (2-18:1, 3-18:0, 4-16:1) + phosphatidylcholine (1-18:1, 2-18:1) <=> 1-acylglycerophosphocholine (18:1) + cardiolipin (1-18:1, 2-18:1, 3-18:0, 4-16:1) in the cytoplasm. MLCL (2-18:1, 3-18:0, 4-16:1):PC (1-18:1, 2-18:1) acyltransferase, mitochondrial membrane, encoded by TAZ1.
- monolysocardiolipin (2-18:1, 3-18:1, 4-16:1) + phosphatidylcholine (1-18:1, 2-18:1) <=> 1-acylglycerophosphocholine (18:1) + cardiolipin (1-18:1, 2-18:1, 3-18:1, 4-16:1) in the cytoplasm. MLCL (2-18:1, 3-18:1, 4-16:1):PC (1-18:1, 2-18:1) acyltransferase, mitochondrial membrane, encoded by TAZ1.
- monolysocardiolipin (2-18:1, 3-16:0, 4-18:1) + phosphatidylcholine (1-18:1, 2-16:1) <=> cardiolipin (1-16:1, 2-18:1, 3-16:0, 4-18:1) + 1-acylglycerophosphocholine (18:1) in the cytoplasm. MLCL (2-18:1, 3-16:0, 4-18:1):PC (1-18:1, 2-16:1) acyltransferase, mitochondrial membrane, encoded by TAZ1.
- monolysocardiolipin (2-18:1, 3-16:0, 4-18:1) + phosphatidylcholine (1-16:0, 2-16:1) <=> cardiolipin (1-16:1, 2-18:1, 3-16:0, 4-18:1) + 1-acylglycerophosphocholine (16:0) in the cytoplasm. MLCL (2-18:1, 3-16:0, 4-18:1):PC (1-16:0, 2-16:1) acyltransferase, mitochondrial membrane, encoded by TAZ1.
- monolysocardiolipin (2-18:1, 3-16:0, 4-18:1) + phosphatidylcholine (1-18:0, 2-16:1) <=> cardiolipin (1-16:1, 2-18:1, 3-16:0, 4-18:1) + 1-acylglycerophosphocholine (18:0) in the cytoplasm. MLCL (2-18:1, 3-16:0, 4-18:1):PC (1-18:0, 2-16:1) acyltransferase, mitochondrial membrane, encoded by TAZ1.
- monolysocardiolipin (2-18:1, 3-18:0, 4-16:1) + phosphatidylcholine (1-18:0, 2-18:1) <=> 1-acylglycerophosphocholine (18:0) + cardiolipin (1-18:1, 2-18:1, 3-18:0, 4-16:1) in the cytoplasm. MLCL (2-18:1, 3-18:0, 4-16:1):PC (1-18:0, 2-18:1) acyltransferase, mitochondrial membrane, encoded by TAZ1.
- monolysocardiolipin (2-18:1, 3-18:1, 4-16:1) + phosphatidylcholine (1-18:0, 2-18:1) <=> 1-acylglycerophosphocholine (18:0) + cardiolipin (1-18:1, 2-18:1, 3-18:1, 4-16:1) in the cytoplasm. MLCL (2-18:1, 3-18:1, 4-16:1):PC (1-18:0, 2-18:1) acyltransferase, mitochondrial membrane, encoded by TAZ1.
- monolysocardiolipin (2-18:1, 3-16:0, 4-18:1) + phosphatidylcholine (1-18:0, 2-18:1) <=> 1-acylglycerophosphocholine (18:0) + cardiolipin (1-18:1, 2-18:1, 3-16:0, 4-18:1) in the cytoplasm. MLCL (2-18:1, 3-16:0, 4-18:1):PC (1-18:0, 2-18:1) acyltransferase, mitochondrial membrane, encoded by TAZ1.
- monolysocardiolipin (2-18:1, 3-16:1, 4-18:1) + phosphatidylcholine (1-18:0, 2-18:1) <=> 1-acylglycerophosphocholine (18:0) + cardiolipin (1-18:1, 2-18:1, 3-16:1, 4-18:1) in the cytoplasm. MLCL (2-18:1, 3-16:1, 4-18:1):PC (1-18:0, 2-18:1) acyltransferase, mitochondrial membrane, encoded by TAZ1.
- monolysocardiolipin (1-16:0, 2-16:1, 4-16:1) + phosphatidylcholine (1-18:0, 2-16:1) <=> cardiolipin (1-16:0, 2-16:1, 3-16:1, 4-16:1) + 1-acylglycerophosphocholine (18:0) in the cytoplasm. MLCL (1-16:0, 2-16:1, 4-16:1):PC (1-18:0, 2-16:1) acyltransferase, mitochondrial membrane, encoded by TAZ1.
- H2O + cardiolipin (1-16:0, 2-16:1, 3-16:1, 4-16:1) => H+ + palmitate + monolysocardiolipin (2-16:1, 3-16:1, 4-16:1) in the cytoplasm. CL (1-16:0, 2-16:1, 3-16:1, 4-16:1) phospholipase (1-position), mitochondrial membrane, encoded by CLD1.
- monolysocardiolipin (1-16:0, 2-16:1, 4-16:1) + phosphatidylcholine (1-16:0, 2-16:1) <=> cardiolipin (1-16:0, 2-16:1, 3-16:1, 4-16:1) + 1-acylglycerophosphocholine (16:0) in the cytoplasm. MLCL (1-16:0, 2-16:1, 4-16:1):PC (1-16:0, 2-16:1) acyltransferase, mitochondrial membrane, encoded by TAZ1.
- monolysocardiolipin (1-16:0, 2-16:1, 4-16:1) + phosphatidylcholine (1-16:1, 2-16:1) <=> cardiolipin (1-16:0, 2-16:1, 3-16:1, 4-16:1) + 1-acylglycerophosphocholine (16:1) in the cytoplasm. MLCL (1-16:0, 2-16:1, 4-16:1):PC (1-16:1, 2-16:1) acyltransferase, mitochondrial membrane, encoded by TAZ1.
- monolysocardiolipin (1-16:0, 2-16:1, 4-16:1) + phosphatidylcholine (1-18:1, 2-16:1) <=> cardiolipin (1-16:0, 2-16:1, 3-16:1, 4-16:1) + 1-acylglycerophosphocholine (18:1) in the cytoplasm. MLCL (1-16:0, 2-16:1, 4-16:1):PC (1-18:1, 2-16:1) acyltransferase, mitochondrial membrane, encoded by TAZ1.
- monolysocardiolipin (2-18:1, 3-16:0, 4-18:1) + phosphatidylcholine (1-18:1, 2-18:1) <=> 1-acylglycerophosphocholine (18:1) + cardiolipin (1-18:1, 2-18:1, 3-16:0, 4-18:1) in the cytoplasm. MLCL (2-18:1, 3-16:0, 4-18:1):PC (1-18:1, 2-18:1) acyltransferase, mitochondrial membrane, encoded by TAZ1.
- monolysocardiolipin (2-18:1, 3-16:1, 4-18:1) + phosphatidylcholine (1-18:1, 2-18:1) <=> 1-acylglycerophosphocholine (18:1) + cardiolipin (1-18:1, 2-18:1, 3-16:1, 4-18:1) in the cytoplasm. MLCL (2-18:1, 3-16:1, 4-18:1):PC (1-18:1, 2-18:1) acyltransferase, mitochondrial membrane, encoded by TAZ1.
- monolysocardiolipin (1-16:0, 2-16:1, 4-16:1) + phosphatidylcholine (1-18:1, 2-18:1) <=> cardiolipin (1-16:0, 2-16:1, 3-18:1, 4-16:1) + 1-acylglycerophosphocholine (18:1) in the cytoplasm. MLCL (1-16:0, 2-16:1, 4-16:1):PC (1-18:1, 2-18:1) acyltransferase, mitochondrial membrane, encoded by TAZ1.
- H2O + cardiolipin (1-16:0, 2-16:1, 3-18:1, 4-16:1) => H+ + palmitate + monolysocardiolipin (2-16:1, 3-18:1, 4-16:1) in the cytoplasm. CL (1-16:0, 2-16:1, 3-18:1, 4-16:1) phospholipase (1-position), mitochondrial membrane, encoded by CLD1.
- monolysocardiolipin (1-16:0, 2-16:1, 4-16:1) + phosphatidylcholine (1-16:0, 2-18:1) <=> cardiolipin (1-16:0, 2-16:1, 3-18:1, 4-16:1) + 1-acylglycerophosphocholine (16:0) in the cytoplasm. MLCL (1-16:0, 2-16:1, 4-16:1):PC (1-16:0, 2-18:1) acyltransferase, mitochondrial membrane, encoded by TAZ1.
- monolysocardiolipin (1-16:0, 2-16:1, 4-16:1) + phosphatidylcholine (1-16:1, 2-18:1) <=> cardiolipin (1-16:0, 2-16:1, 3-18:1, 4-16:1) + 1-acylglycerophosphocholine (16:1) in the cytoplasm. MLCL (1-16:0, 2-16:1, 4-16:1):PC (1-16:1, 2-18:1) acyltransferase, mitochondrial membrane, encoded by TAZ1.
- monolysocardiolipin (1-16:0, 2-16:1, 4-16:1) + phosphatidylcholine (1-18:0, 2-18:1) <=> cardiolipin (1-16:0, 2-16:1, 3-18:1, 4-16:1) + 1-acylglycerophosphocholine (18:0) in the cytoplasm. MLCL (1-16:0, 2-16:1, 4-16:1):PC (1-18:0, 2-18:1) acyltransferase, mitochondrial membrane, encoded by TAZ1.
- monolysocardiolipin (1-16:0, 2-16:1, 4-18:1) + phosphatidylcholine (1-18:0, 2-16:1) <=> cardiolipin (1-16:0, 2-16:1, 3-16:1, 4-18:1) + 1-acylglycerophosphocholine (18:0) in the cytoplasm. MLCL (1-16:0, 2-16:1, 4-18:1):PC (1-18:0, 2-16:1) acyltransferase, mitochondrial membrane, encoded by TAZ1.
- H2O + cardiolipin (1-16:0, 2-16:1, 3-16:1, 4-18:1) => H+ + palmitate + monolysocardiolipin (2-16:1, 3-16:1, 4-18:1) in the cytoplasm. CL (1-16:0, 2-16:1, 3-16:1, 4-18:1) phospholipase (1-position), mitochondrial membrane, encoded by CLD1.
- monolysocardiolipin (1-16:0, 2-16:1, 4-18:1) + phosphatidylcholine (1-16:0, 2-16:1) <=> cardiolipin (1-16:0, 2-16:1, 3-16:1, 4-18:1) + 1-acylglycerophosphocholine (16:0) in the cytoplasm. MLCL (1-16:0, 2-16:1, 4-18:1):PC (1-16:0, 2-16:1) acyltransferase, mitochondrial membrane, encoded by TAZ1.
- monolysocardiolipin (1-16:0, 2-16:1, 4-18:1) + phosphatidylcholine (1-16:1, 2-16:1) <=> cardiolipin (1-16:0, 2-16:1, 3-16:1, 4-18:1) + 1-acylglycerophosphocholine (16:1) in the cytoplasm. MLCL (1-16:0, 2-16:1, 4-18:1):PC (1-16:1, 2-16:1) acyltransferase, mitochondrial membrane, encoded by TAZ1.
- monolysocardiolipin (1-16:0, 2-16:1, 4-18:1) + phosphatidylcholine (1-18:1, 2-16:1) <=> cardiolipin (1-16:0, 2-16:1, 3-16:1, 4-18:1) + 1-acylglycerophosphocholine (18:1) in the cytoplasm. MLCL (1-16:0, 2-16:1, 4-18:1):PC (1-18:1, 2-16:1) acyltransferase, mitochondrial membrane, encoded by TAZ1.
- monolysocardiolipin (1-16:0, 2-16:1, 4-18:1) + phosphatidylcholine (1-18:1, 2-18:1) <=> 1-acylglycerophosphocholine (18:1) + cardiolipin (1-16:0, 2-16:1, 3-18:1, 4-18:1) in the cytoplasm. MLCL (1-16:0, 2-16:1, 4-18:1):PC (1-18:1, 2-18:1) acyltransferase, mitochondrial membrane, encoded by TAZ1.
- monolysocardiolipin (1-16:1, 2-16:1, 4-18:1) + phosphatidylcholine (1-18:1, 2-18:1) <=> 1-acylglycerophosphocholine (18:1) + cardiolipin (1-16:1, 2-16:1, 3-18:1, 4-18:1) in the cytoplasm. MLCL (1-16:1, 2-16:1, 4-18:1):PC (1-18:1, 2-18:1) acyltransferase, mitochondrial membrane, encoded by TAZ1.
- monolysocardiolipin (1-18:0, 2-16:1, 4-16:1) + phosphatidylcholine (1-18:1, 2-16:1) <=> cardiolipin (1-18:0, 2-16:1, 3-16:1, 4-16:1) + 1-acylglycerophosphocholine (18:1) in the cytoplasm. MLCL (1-18:0, 2-16:1, 4-16:1):PC (1-18:1, 2-16:1) acyltransferase, mitochondrial membrane, encoded by TAZ1.
- H2O + cardiolipin (1-18:0, 2-16:1, 3-16:1, 4-16:1) => H+ + monolysocardiolipin (2-16:1, 3-16:1, 4-16:1) + stearate in the cytoplasm. CL (1-18:0, 2-16:1, 3-16:1, 4-16:1) phospholipase (1-position), mitochondrial membrane, encoded by CLD1.
- monolysocardiolipin (1-18:0, 2-16:1, 4-16:1) + phosphatidylcholine (1-16:0, 2-16:1) <=> cardiolipin (1-18:0, 2-16:1, 3-16:1, 4-16:1) + 1-acylglycerophosphocholine (16:0) in the cytoplasm. MLCL (1-18:0, 2-16:1, 4-16:1):PC (1-16:0, 2-16:1) acyltransferase, mitochondrial membrane, encoded by TAZ1.
- monolysocardiolipin (1-18:0, 2-16:1, 4-16:1) + phosphatidylcholine (1-16:1, 2-16:1) <=> cardiolipin (1-18:0, 2-16:1, 3-16:1, 4-16:1) + 1-acylglycerophosphocholine (16:1) in the cytoplasm. MLCL (1-18:0, 2-16:1, 4-16:1):PC (1-16:1, 2-16:1) acyltransferase, mitochondrial membrane, encoded by TAZ1.
- monolysocardiolipin (1-18:0, 2-16:1, 4-16:1) + phosphatidylcholine (1-18:0, 2-16:1) <=> cardiolipin (1-18:0, 2-16:1, 3-16:1, 4-16:1) + 1-acylglycerophosphocholine (18:0) in the cytoplasm. MLCL (1-18:0, 2-16:1, 4-16:1):PC (1-18:0, 2-16:1) acyltransferase, mitochondrial membrane, encoded by TAZ1.
- monolysocardiolipin (1-16:0, 2-16:1, 4-18:1) + phosphatidylcholine (1-18:0, 2-18:1) <=> 1-acylglycerophosphocholine (18:0) + cardiolipin (1-16:0, 2-16:1, 3-18:1, 4-18:1) in the cytoplasm. MLCL (1-16:0, 2-16:1, 4-18:1):PC (1-18:0, 2-18:1) acyltransferase, mitochondrial membrane, encoded by TAZ1.
- monolysocardiolipin (1-16:1, 2-16:1, 4-18:1) + phosphatidylcholine (1-18:0, 2-18:1) <=> 1-acylglycerophosphocholine (18:0) + cardiolipin (1-16:1, 2-16:1, 3-18:1, 4-18:1) in the cytoplasm. MLCL (1-16:1, 2-16:1, 4-18:1):PC (1-18:0, 2-18:1) acyltransferase, mitochondrial membrane, encoded by TAZ1.
- monolysocardiolipin (1-18:0, 2-16:1, 4-16:1) + phosphatidylcholine (1-18:0, 2-18:1) <=> cardiolipin (1-18:0, 2-16:1, 3-18:1, 4-16:1) + 1-acylglycerophosphocholine (18:0) in the cytoplasm. MLCL (1-18:0, 2-16:1, 4-16:1):PC (1-18:0, 2-18:1) acyltransferase, mitochondrial membrane, encoded by TAZ1.
- H2O + cardiolipin (1-18:0, 2-16:1, 3-18:1, 4-16:1) => H+ + monolysocardiolipin (2-16:1, 3-18:1, 4-16:1) + stearate in the cytoplasm. CL (1-18:0, 2-16:1, 3-18:1, 4-16:1) phospholipase (1-position), mitochondrial membrane, encoded by CLD1.
- monolysocardiolipin (1-18:0, 2-16:1, 4-16:1) + phosphatidylcholine (1-16:0, 2-18:1) <=> cardiolipin (1-18:0, 2-16:1, 3-18:1, 4-16:1) + 1-acylglycerophosphocholine (16:0) in the cytoplasm. MLCL (1-18:0, 2-16:1, 4-16:1):PC (1-16:0, 2-18:1) acyltransferase, mitochondrial membrane, encoded by TAZ1.
- monolysocardiolipin (1-18:0, 2-16:1, 4-16:1) + phosphatidylcholine (1-16:1, 2-18:1) <=> cardiolipin (1-18:0, 2-16:1, 3-18:1, 4-16:1) + 1-acylglycerophosphocholine (16:1) in the cytoplasm. MLCL (1-18:0, 2-16:1, 4-16:1):PC (1-16:1, 2-18:1) acyltransferase, mitochondrial membrane, encoded by TAZ1.
- monolysocardiolipin (1-18:0, 2-16:1, 4-16:1) + phosphatidylcholine (1-18:1, 2-18:1) <=> cardiolipin (1-18:0, 2-16:1, 3-18:1, 4-16:1) + 1-acylglycerophosphocholine (18:1) in the cytoplasm. MLCL (1-18:0, 2-16:1, 4-16:1):PC (1-18:1, 2-18:1) acyltransferase, mitochondrial membrane, encoded by TAZ1.
- monolysocardiolipin (1-18:0, 2-16:1, 4-18:1) + phosphatidylcholine (1-18:1, 2-16:1) <=> cardiolipin (1-18:0, 2-16:1, 3-16:1, 4-18:1) + 1-acylglycerophosphocholine (18:1) in the cytoplasm. MLCL (1-18:0, 2-16:1, 4-18:1):PC (1-18:1, 2-16:1) acyltransferase, mitochondrial membrane, encoded by TAZ1.
- H2O + cardiolipin (1-18:0, 2-16:1, 3-16:1, 4-18:1) => H+ + monolysocardiolipin (2-16:1, 3-16:1, 4-18:1) + stearate in the cytoplasm. CL (1-18:0, 2-16:1, 3-16:1, 4-18:1) phospholipase (1-position), mitochondrial membrane, encoded by CLD1.
- monolysocardiolipin (1-18:0, 2-16:1, 4-18:1) + phosphatidylcholine (1-16:0, 2-16:1) <=> cardiolipin (1-18:0, 2-16:1, 3-16:1, 4-18:1) + 1-acylglycerophosphocholine (16:0) in the cytoplasm. MLCL (1-18:0, 2-16:1, 4-18:1):PC (1-16:0, 2-16:1) acyltransferase, mitochondrial membrane, encoded by TAZ1.
- monolysocardiolipin (1-18:0, 2-16:1, 4-18:1) + phosphatidylcholine (1-16:1, 2-16:1) <=> cardiolipin (1-18:0, 2-16:1, 3-16:1, 4-18:1) + 1-acylglycerophosphocholine (16:1) in the cytoplasm. MLCL (1-18:0, 2-16:1, 4-18:1):PC (1-16:1, 2-16:1) acyltransferase, mitochondrial membrane, encoded by TAZ1.
- monolysocardiolipin (1-18:0, 2-16:1, 4-18:1) + phosphatidylcholine (1-18:0, 2-16:1) <=> cardiolipin (1-18:0, 2-16:1, 3-16:1, 4-18:1) + 1-acylglycerophosphocholine (18:0) in the cytoplasm. MLCL (1-18:0, 2-16:1, 4-18:1):PC (1-18:0, 2-16:1) acyltransferase, mitochondrial membrane, encoded by TAZ1.
- monolysocardiolipin (1-18:0, 2-16:1, 4-18:1) + phosphatidylcholine (1-18:0, 2-18:1) <=> 1-acylglycerophosphocholine (18:0) + cardiolipin (1-18:0, 2-16:1, 3-18:1, 4-18:1) in the cytoplasm. MLCL (1-18:0, 2-16:1, 4-18:1):PC (1-18:0, 2-18:1) acyltransferase, mitochondrial membrane, encoded by TAZ1.
- monolysocardiolipin (1-18:1, 2-16:1, 4-18:1) + phosphatidylcholine (1-18:0, 2-18:1) <=> 1-acylglycerophosphocholine (18:0) + cardiolipin (1-18:1, 2-16:1, 3-18:1, 4-18:1) in the cytoplasm. MLCL (1-18:1, 2-16:1, 4-18:1):PC (1-18:0, 2-18:1) acyltransferase, mitochondrial membrane, encoded by TAZ1.
- monolysocardiolipin (1-16:0, 2-18:1, 4-16:1) + phosphatidylcholine (1-18:0, 2-16:1) <=> cardiolipin (1-16:0, 2-18:1, 3-16:1, 4-16:1) + 1-acylglycerophosphocholine (18:0) in the cytoplasm. MLCL (1-16:0, 2-18:1, 4-16:1):PC (1-18:0, 2-16:1) acyltransferase, mitochondrial membrane, encoded by TAZ1.
- H2O + cardiolipin (1-16:0, 2-18:1, 3-16:1, 4-16:1) => H+ + palmitate + monolysocardiolipin (2-18:1, 3-16:1, 4-16:1) in the cytoplasm. CL (1-16:0, 2-18:1, 3-16:1, 4-16:1) phospholipase (1-position), mitochondrial membrane, encoded by CLD1.
- monolysocardiolipin (2-18:1, 3-16:1, 4-16:1) + phosphatidylcholine (1-16:0, 2-18:1) <=> 1-acylglycerophosphocholine (16:0) + cardiolipin (1-18:1, 2-18:1, 3-16:1, 4-16:1) in the cytoplasm. MLCL (2-18:1, 3-16:1, 4-16:1):PC (1-16:0, 2-18:1) acyltransferase, mitochondrial membrane, encoded by TAZ1.
- monolysocardiolipin (2-18:1, 3-16:0, 4-16:1) + phosphatidylcholine (1-16:0, 2-18:1) <=> 1-acylglycerophosphocholine (16:0) + cardiolipin (1-18:1, 2-18:1, 3-16:0, 4-16:1) in the cytoplasm. MLCL (2-18:1, 3-16:0, 4-16:1):PC (1-16:0, 2-18:1) acyltransferase, mitochondrial membrane, encoded by TAZ1.
- monolysocardiolipin (2-18:1, 3-18:0, 4-16:1) + phosphatidylcholine (1-16:0, 2-18:1) <=> 1-acylglycerophosphocholine (16:0) + cardiolipin (1-18:1, 2-18:1, 3-18:0, 4-16:1) in the cytoplasm. MLCL (2-18:1, 3-18:0, 4-16:1):PC (1-16:0, 2-18:1) acyltransferase, mitochondrial membrane, encoded by TAZ1.
- monolysocardiolipin (2-18:1, 3-18:1, 4-16:1) + phosphatidylcholine (1-16:0, 2-18:1) <=> 1-acylglycerophosphocholine (16:0) + cardiolipin (1-18:1, 2-18:1, 3-18:1, 4-16:1) in the cytoplasm. MLCL (2-18:1, 3-18:1, 4-16:1):PC (1-16:0, 2-18:1) acyltransferase, mitochondrial membrane, encoded by TAZ1.
- monolysocardiolipin (2-18:1, 3-16:0, 4-18:1) + phosphatidylcholine (1-16:0, 2-18:1) <=> 1-acylglycerophosphocholine (16:0) + cardiolipin (1-18:1, 2-18:1, 3-16:0, 4-18:1) in the cytoplasm. MLCL (2-18:1, 3-16:0, 4-18:1):PC (1-16:0, 2-18:1) acyltransferase, mitochondrial membrane, encoded by TAZ1.
- monolysocardiolipin (2-18:1, 3-16:1, 4-18:1) + phosphatidylcholine (1-16:0, 2-18:1) <=> 1-acylglycerophosphocholine (16:0) + cardiolipin (1-18:1, 2-18:1, 3-16:1, 4-18:1) in the cytoplasm. MLCL (2-18:1, 3-16:1, 4-18:1):PC (1-16:0, 2-18:1) acyltransferase, mitochondrial membrane, encoded by TAZ1.
- monolysocardiolipin (1-16:0, 2-16:1, 4-18:1) + phosphatidylcholine (1-16:0, 2-18:1) <=> 1-acylglycerophosphocholine (16:0) + cardiolipin (1-16:0, 2-16:1, 3-18:1, 4-18:1) in the cytoplasm. MLCL (1-16:0, 2-16:1, 4-18:1):PC (1-16:0, 2-18:1) acyltransferase, mitochondrial membrane, encoded by TAZ1.
- monolysocardiolipin (1-16:1, 2-16:1, 4-18:1) + phosphatidylcholine (1-16:0, 2-18:1) <=> 1-acylglycerophosphocholine (16:0) + cardiolipin (1-16:1, 2-16:1, 3-18:1, 4-18:1) in the cytoplasm. MLCL (1-16:1, 2-16:1, 4-18:1):PC (1-16:0, 2-18:1) acyltransferase, mitochondrial membrane, encoded by TAZ1.
- monolysocardiolipin (1-18:0, 2-16:1, 4-18:1) + phosphatidylcholine (1-16:0, 2-18:1) <=> 1-acylglycerophosphocholine (16:0) + cardiolipin (1-18:0, 2-16:1, 3-18:1, 4-18:1) in the cytoplasm. MLCL (1-18:0, 2-16:1, 4-18:1):PC (1-16:0, 2-18:1) acyltransferase, mitochondrial membrane, encoded by TAZ1.
- monolysocardiolipin (1-18:1, 2-16:1, 4-18:1) + phosphatidylcholine (1-16:0, 2-18:1) <=> 1-acylglycerophosphocholine (16:0) + cardiolipin (1-18:1, 2-16:1, 3-18:1, 4-18:1) in the cytoplasm. MLCL (1-18:1, 2-16:1, 4-18:1):PC (1-16:0, 2-18:1) acyltransferase, mitochondrial membrane, encoded by TAZ1.
- monolysocardiolipin (1-16:0, 2-18:1, 4-16:1) + phosphatidylcholine (1-16:0, 2-16:1) <=> cardiolipin (1-16:0, 2-18:1, 3-16:1, 4-16:1) + 1-acylglycerophosphocholine (16:0) in the cytoplasm. MLCL (1-16:0, 2-18:1, 4-16:1):PC (1-16:0, 2-16:1) acyltransferase, mitochondrial membrane, encoded by TAZ1.
- monolysocardiolipin (1-16:0, 2-18:1, 4-16:1) + phosphatidylcholine (1-16:1, 2-16:1) <=> cardiolipin (1-16:0, 2-18:1, 3-16:1, 4-16:1) + 1-acylglycerophosphocholine (16:1) in the cytoplasm. MLCL (1-16:0, 2-18:1, 4-16:1):PC (1-16:1, 2-16:1) acyltransferase, mitochondrial membrane, encoded by TAZ1.
- monolysocardiolipin (1-16:0, 2-18:1, 4-16:1) + phosphatidylcholine (1-18:1, 2-16:1) <=> cardiolipin (1-16:0, 2-18:1, 3-16:1, 4-16:1) + 1-acylglycerophosphocholine (18:1) in the cytoplasm. MLCL (1-16:0, 2-18:1, 4-16:1):PC (1-18:1, 2-16:1) acyltransferase, mitochondrial membrane, encoded by TAZ1.
- monolysocardiolipin (1-18:0, 2-16:1, 4-18:1) + phosphatidylcholine (1-18:1, 2-18:1) <=> 1-acylglycerophosphocholine (18:1) + cardiolipin (1-18:0, 2-16:1, 3-18:1, 4-18:1) in the cytoplasm. MLCL (1-18:0, 2-16:1, 4-18:1):PC (1-18:1, 2-18:1) acyltransferase, mitochondrial membrane, encoded by TAZ1.
- monolysocardiolipin (1-18:1, 2-16:1, 4-18:1) + phosphatidylcholine (1-18:1, 2-18:1) <=> 1-acylglycerophosphocholine (18:1) + cardiolipin (1-18:1, 2-16:1, 3-18:1, 4-18:1) in the cytoplasm. MLCL (1-18:1, 2-16:1, 4-18:1):PC (1-18:1, 2-18:1) acyltransferase, mitochondrial membrane, encoded by TAZ1.
- monolysocardiolipin (1-16:0, 2-18:1, 4-16:1) + phosphatidylcholine (1-18:1, 2-18:1) <=> cardiolipin (1-16:0, 2-18:1, 3-18:1, 4-16:1) + 1-acylglycerophosphocholine (18:1) in the cytoplasm. MLCL (1-16:0, 2-18:1, 4-16:1):PC (1-18:1, 2-18:1) acyltransferase, mitochondrial membrane, encoded by TAZ1.
- H2O + cardiolipin (1-16:0, 2-18:1, 3-18:1, 4-16:1) => H+ + palmitate + monolysocardiolipin (2-18:1, 3-18:1, 4-16:1) in the cytoplasm. CL (1-16:0, 2-18:1, 3-18:1, 4-16:1) phospholipase (1-position), mitochondrial membrane, encoded by CLD1.